Organism: Bos taurus
Category: Metabolic
Propagated by homology from PW037557

## Description
A triglyceride (TG, triacylglycerol, TAG, or triacylglyceride) is an ester derived from glycerol and three fatty acids. Triglycerides are the main constituents of body fat in humans and other animals, as well as vegetable fat. They are also present in the blood to enable the bidirectional transference of adipose fat and blood glucose from the liver, and are a major component of human skin oils. (Wikipedia) De novo biosynthesis of triglycerides is also known as the phosphatidic acid pathway, and it is mainly associated with the liver and adipose tissue. All membrane-localized enzymes are coloured dark green in the image. First, dihydroxyacetone phosphate (or glycerone phosphate) from glycolysis is used by the cytosolic enzyme glycerol-3-phosphate dehydrogenase [NAD(+)] to synthesize sn-glycerol 3-phosphate. Second, the mitochondrial outer membrane enzyme glycerol-3-phosphate acyltransferase esterifies an acyl-group to the sn-1 position of sn-glycerol 3-phosphate to form 1-acyl-sn-glycerol 3-phosphate (lysophosphatidic acid or LPA). The next three steps are localized to the endoplasmic reticulum membrane. The enzyme 1-acyl-sn-glycerol-3-phosphate acyltransferase converts LPA into phosphatidic acid (1,2-diacyl-sn-glycerol 3-phosphate) by esterifying an acyl-group to the sn-2 position of the glycerol backbone. Next, magnesium-dependent phosphatidate phosphatase catalyzes the conversion of phosphatidic acid into diacylglycerol. Last, the enzyme diacylglycerol O-acyltransferase synthesizes triacylglycerol from diacylglycerol and a fatty acyl-CoA.

## Reactions among these elements
1. Dihydroxyacetone phosphate + NADH => Glycerol 3-phosphate + NAD; catalysed by Glycerol-3-phosphate dehydrogenase [NAD(+)], cytoplasmic (GPD1)
2. Docosanoyl-CoA + Glycerol 3-phosphate => Coenzyme A + LysoPA(22:0/0:0); catalysed by Glycerol-3-phosphate acyltransferase (GNPAT)
3. LysoPA(22:0/0:0) + Isooctadecanoyl-CoA => Coenzyme A + PA(22:0/i-18:0); catalysed by 1-Acyl-sn-glycerol-3-phosphate acyltransferase (AGPAT1)
4. PA(22:0/i-18:0) + Water => DG(22:0/i-18:0/0:0) + Phosphate; catalysed by Phosphatidate phosphatase
5. DG(22:0/i-18:0/0:0) + Tridecanoyl-CoA => TG(22:0/i-18:0/13:0) + Coenzyme A; catalysed by Diacylglycerol O-acyltransferase

## Proteins
Glycerol-3-phosphate dehydrogenase [NAD(+)], cytoplasmic (GPD1, Q5EA88)

## Metabolites
Coenzyme A; DG(22:0/i-18:0/0:0); Dihydroxyacetone phosphate; Docosanoyl-CoA; Glycerol 3-phosphate; Hydrogen Ion; Isooctadecanoyl-CoA; LysoPA(22:0/0:0); NAD; NADH; PA(22:0/i-18:0); Phosphate; TG(22:0/i-18:0/13:0); Tridecanoyl-CoA; Water

Pathway: De Novo Triacylglycerol Biosynthesis TG(22:0/i-18:0/13:0) (PW163228)